One subsystem of Path2Models BMID000000142529, a genome-scale metabolic model of Clostridium acetobutylicum (strain EA 2018): 2 reactions and 3 genes.
The model assigns no subsystems; reactions are grouped by the KEGG pathway of their KEGG reaction, so a group may be only a fragment of its pathway. Arrows are two-way because the pipeline did not curate directions.

1. Glutathione: 15-HPETE oxidoreductase, EC 1.11.1.9
   15(S)-HPETE(1-) + 2 glutathione <-> glutathione disulfide(2-) + H2O + 15(S)-HETE(1-)  (intracellular)
   Genes: CEA_G1564 or CEA_G1585 or CEA_G1586

2. Glutathione: 5-HPETE oxidoreductase, EC 1.11.1.9
   2 glutathione + 5(S)-HPTE <-> glutathione disulfide(2-) + H2O + 5-hydroxy-6E,8Z,11Z,14Z-icosatetraenoate  (intracellular)
   Genes: CEA_G1564 or CEA_G1585 or CEA_G1586

Subsystem: Arachidonic acid metabolism